Carbon metabolism - Cottoperca gobio
KEGG pathway cgob01200
Organism: Cottoperca gobio (Eukaryotes > Animals > Fishes > other Teleostei)
The steps and any description are KEGG's general ones. This genome's genes are matched to them by orthology.
Class: Pathway map

Carbon metabolism is the most basic aspect of life. This map presents an overall view of central carbon metabolism, where the number of carbons is shown for each compound denoted by a circle, excluding a cofactor (CoA, CoM, THF, or THMPT) that is replaced by an asterisk. The map contains carbon utilization pathways of glycolysis (map00010), pentose phosphate pathway (map00030), and citrate cycle (map00020), and six known carbon fixation pathways (map00710 and map00720) as well as some pathways of methane metabolism (map00680). The six carbon fixation pathways are: (1) reductive pentose phosphate cycle (Calvin cycle) in plants and cyanobacteria that perform oxygenic photosynthesis, (2) reductive citrate cycle in photosynthetic green sulfur bacteria and some chemolithoautotrophs, (3) 3-hydroxypropionate bi-cycle in photosynthetic green nonsulfur bacteria, two variants of 4-hydroxybutyrate pathways in Crenarchaeota called (4) hydroxypropionate-hydroxybutyrate cycle and (5) dicarboxylate-hydroxybutyrate cycle, and (6) reductive acetyl-CoA pathway in methanogenic bacteria.

Pentose phosphate pathway (Pentose phosphate cycle) (module M00004, complete in this genome)
1) beta-D-Glucose 6-phosphate => D-Glucono-1,5-lactone 6-phosphate. beta-D-Glucose 6-phosphate + NADP+ <=> D-Glucono-1,5-lactone 6-phosphate + NADPH + H+ (R02736, EC 1.1.1.363, 1.1.1.49). Catalysed by glucose-6-phosphate 1-dehydrogenase: 115010629, 115010712; hexose-6-phosphate dehydrogenase: h6pd (115008689). Alternatively: beta-D-Glucose 6-phosphate + NAD+ <=> D-Glucono-1,5-lactone 6-phosphate + NADH + H+ (R10907, EC 1.1.1.363). Catalysed by glucose-6-phosphate 1-dehydrogenase: 115010629, 115010712.
2) D-Glucono-1,5-lactone 6-phosphate => 6-Phospho-D-gluconate. D-Glucono-1,5-lactone 6-phosphate + H2O <=> 6-Phospho-D-gluconate (R02035, EC 3.1.1.31). Catalysed by 6-phosphogluconolactonase: pgls (115011701); hexose-6-phosphate dehydrogenase: h6pd.
3) 6-Phospho-D-gluconate => D-Ribulose 5-phosphate. 6-Phospho-D-gluconate + NADP+ <=> D-Ribulose 5-phosphate + CO2 + NADPH + H+ (R01528, EC 1.1.1.44). Catalysed by 6-phosphogluconate dehydrogenase: pgd (115010734). Alternatively: 6-Phospho-D-gluconate + NAD+ <=> D-Ribulose 5-phosphate + CO2 + NADH + H+ (R10221, EC 1.1.1.343). Catalysed by 6-phosphogluconate dehydrogenase: pgd.
4) D-Ribulose 5-phosphate <=> D-Xylulose 5-phosphate (R01529, EC 5.1.3.1). Catalysed by ribulose-phosphate 3-epimerase: rpe (115026303).
5) From the product of step 3: D-Ribulose 5-phosphate <=> D-Ribose 5-phosphate. D-Ribose 5-phosphate <=> D-Ribulose 5-phosphate (R01056, EC 5.3.1.6). Catalysed by ribose 5-phosphate isomerase A: rpia (115027839).
6) D-Ribose 5-phosphate + D-Xylulose 5-phosphate <=> Sedoheptulose 7-phosphate + D-Glyceraldehyde 3-phosphate. Sedoheptulose 7-phosphate + D-Glyceraldehyde 3-phosphate <=> D-Ribose 5-phosphate + D-Xylulose 5-phosphate (R01641, EC 2.2.1.1). Catalysed by transketolase: tkta (115007958), tktb (115011275).
7) Sedoheptulose 7-phosphate + D-Glyceraldehyde 3-phosphate <=> D-Erythrose 4-phosphate + D-Fructose 6-phosphate (R08575, EC 2.2.1.2). Catalysed by transaldolase: taldo1 (115006416).
8) D-Erythrose 4-phosphate + D-Xylulose 5-phosphate <=> D-Fructose 6-phosphate + D-Glyceraldehyde 3-phosphate. D-Fructose 6-phosphate + D-Glyceraldehyde 3-phosphate <=> D-Erythrose 4-phosphate + D-Xylulose 5-phosphate (R01067, EC 2.2.1.1). Catalysed by transketolase: tkta, tktb.
9) D-Fructose 6-phosphate <=> alpha-D-Glucose 6-phosphate. alpha-D-Glucose 6-phosphate <=> D-Fructose 6-phosphate (R13199, EC 5.3.1.9). Catalysed by glucose-6-phosphate isomerase: gpib (115004850).
10) alpha-D-Glucose 6-phosphate <=> beta-D-Glucose 6-phosphate (R02739, EC 5.3.1.9). Catalysed by glucose-6-phosphate isomerase: gpib.

Glycolysis (Embden-Meyerhof pathway), glucose => pyruvate (module M00001, complete in this genome)
1) alpha-D-Glucose => alpha-D-Glucose 6-phosphate. ATP + alpha-D-Glucose <=> ADP + alpha-D-Glucose 6-phosphate (R01786, EC 2.7.1.1, 2.7.1.2). Catalysed by hexokinase: 115006227, hk2 (115014041), 115026145, 115026152; glucokinase: gck (115013132). Alternatively: alpha-D-Glucose + ADP <=> alpha-D-Glucose 6-phosphate + AMP (R09085, EC 2.7.1.147). Catalysed by ADP-dependent glucokinase: adpgk2 (115006325), adpgk (115010256).
2) alpha-D-Glucose 6-phosphate <=> D-Fructose 6-phosphate. Reaction R13199 (gpib), as in step 9 of module M00004.
3) D-Fructose 6-phosphate => D-Fructose 1,6-bisphosphate. ATP + D-Fructose 6-phosphate <=> ADP + D-Fructose 1,6-bisphosphate (R00756, EC 2.7.1.11). Catalysed by 6-phosphofructokinase 1: pfkmb (115008640), pfkma (115010453), 115022224, pfkpa (115025271), pfkla (115026239).
4) D-Fructose 1,6-bisphosphate <=> Glycerone phosphate + D-Glyceraldehyde 3-phosphate (R01068, EC 4.1.2.13). Catalysed by fructose-bisphosphate aldolase, class I: aldob (115014960), aldoca (115017628), aldocb (115018859), aldoab (115024791).
5) Glycerone phosphate <=> D-Glyceraldehyde 3-phosphate. D-Glyceraldehyde 3-phosphate <=> Glycerone phosphate (R01015, EC 5.3.1.1). Catalysed by triosephosphate isomerase (TIM): tpi1a (115015645).
6) D-Glyceraldehyde 3-phosphate <=> 3-Phospho-D-glyceroyl phosphate. D-Glyceraldehyde 3-phosphate + Orthophosphate + NAD+ <=> 3-Phospho-D-glyceroyl phosphate + NADH + H+ (R01061, EC 1.2.1.12). Catalysed by glyceraldehyde 3-phosphate dehydrogenase (phosphorylating): 115015592, gapdh (115021012).
7) 3-Phospho-D-glyceroyl phosphate <=> 3-Phospho-D-glycerate. ATP + 3-Phospho-D-glycerate <=> ADP + 3-Phospho-D-glyceroyl phosphate (R01512, EC 2.7.2.3). Catalysed by phosphoglycerate kinase: pgk1 (115018634).
8) 3-Phospho-D-glycerate <=> 2-Phospho-D-glycerate. 2-Phospho-D-glycerate <=> 3-Phospho-D-glycerate (R01518, EC 5.4.2.11). Catalysed by 2,3-bisphosphoglycerate-dependent phosphoglycerate mutase: pgam1b (115015283), pgam2 (115016908), pgam1 (115020471).
9) 2-Phospho-D-glycerate <=> Phosphoenolpyruvate. 2-Phospho-D-glycerate <=> Phosphoenolpyruvate + H2O (R00658, EC 4.2.1.11). Catalysed by enolase 1/2/3: 115004495, eno1b (115007839), eno1a (115010844), eno2 (115015834), 115020747; enolase 4: eno4 (115020516).
10) Phosphoenolpyruvate => Pyruvate. ATP + Pyruvate <=> ADP + Phosphoenolpyruvate (R00200, EC 2.7.1.40). Catalysed by pyruvate kinase: pkmb (115010165), pklr (115021020), pkma (115025313).

Citrate cycle (TCA cycle, Krebs cycle) (module M00009, complete in this genome)
1) Acetyl-CoA + Oxaloacetate <=> Citrate. Citrate + CoA <=> Acetyl-CoA + H2O + Oxaloacetate (R00351, EC 2.3.3.1). Catalysed by citrate synthase: cs (115004802).
2) Citrate => Isocitrate. Citrate <=> cis-Aconitate + H2O (R01325, EC 4.2.1.3). Catalysed by aconitate hydratase: 115011803, aco1 (115023865), aco2 (115024800). Then: Isocitrate <=> cis-Aconitate + H2O (R01900, EC 4.2.1.3). Catalysed by aconitate hydratase: 115011803, aco1, aco2. Alternatively: Citrate <=> Isocitrate (R01324, EC 4.2.1.3). Catalysed by aconitate hydratase: 115011803, aco1, aco2.
3) Isocitrate => 2-Oxoglutarate. Isocitrate + NADP+ <=> Oxalosuccinate + NADPH + H+ (R01899, EC 1.1.1.42). Catalysed by isocitrate dehydrogenase: idh2 (115009706), 115025112, idh1 (115026354). Then: Oxalosuccinate <=> 2-Oxoglutarate + CO2 (R00268, EC 1.1.1.42). Catalysed by isocitrate dehydrogenase: idh2, 115025112, idh1. Alternatively: Isocitrate + NADP+ <=> 2-Oxoglutarate + CO2 + NADPH + H+ (R00267, EC 1.1.1.42). Catalysed by isocitrate dehydrogenase: idh2, 115025112, idh1. Alternatively: Isocitrate + NAD+ <=> 2-Oxoglutarate + CO2 + NADH + H+ (R00709, EC 1.1.1.41). Catalysed by isocitrate dehydrogenase (NAD+): idh3b (115008576), idh3a (115009331), idh3g (115010641), 115011011.
4) 2-Oxoglutarate + Enzyme N6-(lipoyl)lysine => [Dihydrolipoyllysine-residue succinyltransferase] S-succinyldihydrolipoyllysine. 2-Oxoglutarate + Thiamin diphosphate <=> 3-Carboxy-1-hydroxypropyl-ThPP + CO2 (R00621, EC 1.2.4.2). Catalysed by 2-oxoglutarate dehydrogenase E1 component: ogdha (115012982), ogdhb (115016410), ogdhl (115019887). Then: 3-Carboxy-1-hydroxypropyl-ThPP + Enzyme N6-(lipoyl)lysine <=> [Dihydrolipoyllysine-residue succinyltransferase] S-succinyldihydrolipoyllysine + Thiamin diphosphate (R03316, EC 1.2.4.2). Catalysed by 2-oxoglutarate dehydrogenase E1 component: ogdha, ogdhb, ogdhl. Alternatively: 2-Oxoglutarate + Enzyme N6-(lipoyl)lysine <=> [Dihydrolipoyllysine-residue succinyltransferase] S-succinyldihydrolipoyllysine + CO2 (R01700, EC 1.2.4.2). Catalysed by 2-oxoglutarate dehydrogenase E1 component: ogdha, ogdhb, ogdhl.
5) [Dihydrolipoyllysine-residue succinyltransferase] S-succinyldihydrolipoyllysine => Succinyl-CoA + Enzyme N6-(dihydrolipoyl)lysine. Succinyl-CoA + Enzyme N6-(dihydrolipoyl)lysine <=> CoA + [Dihydrolipoyllysine-residue succinyltransferase] S-succinyldihydrolipoyllysine (R02570, EC 2.3.1.61). Catalysed by 2-oxoglutarate dehydrogenase E2 component (dihydrolipoamide succinyltransferase): 115003831, dlst (115027779).
6) Enzyme N6-(dihydrolipoyl)lysine => Enzyme N6-(lipoyl)lysine. Enzyme N6-(dihydrolipoyl)lysine + NAD+ <=> Enzyme N6-(lipoyl)lysine + NADH + H+ (R07618, EC 1.8.1.4). Catalysed by dihydrolipoyl dehydrogenase: dld (115009572).
7) Succinyl-CoA <=> Succinate. GTP + Succinate + CoA <=> GDP + Orthophosphate + Succinyl-CoA (R00432, EC 6.2.1.4). Catalysed by succinyl-CoA synthetase alpha subunit: suclg1 (115011188); succinyl-CoA synthetase beta subunit: 115005548, 115005553, 115008778. Alternatively: ITP + Succinate + CoA <=> IDP + Orthophosphate + Succinyl-CoA (R00727, EC 6.2.1.4). Catalysed by succinyl-CoA synthetase alpha subunit: suclg1; succinyl-CoA synthetase beta subunit: 115005548, 115005553, 115008778.
8) Succinate <=> Fumarate. Quinone + Succinate <=> Hydroquinone + Fumarate (R02164, EC 1.3.5.1). Catalysed by succinate dehydrogenase (ubiquinone) flavoprotein subunit: sdha (115021695); succinate dehydrogenase (ubiquinone) iron-sulfur subunit: sdhb (115008045), 115010395; succinate dehydrogenase (ubiquinone) cytochrome b560 subunit: sdhc (115021926); succinate dehydrogenase (ubiquinone) membrane anchor subunit: sdhdb (115017623).
9) Fumarate <=> (S)-Malate. (S)-Malate <=> Fumarate + H2O (R01082, EC 4.2.1.2). Catalysed by fumarate hydratase, class II: fh (115007485).
10) (S)-Malate <=> Oxaloacetate. (S)-Malate + NAD+ <=> Oxaloacetate + NADH + H+ (R00342, EC 1.1.1.37). Catalysed by malate dehydrogenase: mdh1 (115013278), mdh1ab (115020293); malate dehydrogenase: mdh2 (115021094).

Glycine cleavage system (module M00621, complete in this genome)
1) Glycine + Lipoylprotein <=> [Protein]-S8-aminomethyldihydrolipoyllysine + CO2 (R03425, EC 1.4.4.2). Catalysed by glycine cleavage system P protein (glycine dehydrogenase): gldc (115013082).
2) [Protein]-S8-aminomethyldihydrolipoyllysine + Tetrahydrofolate <=> Dihydrolipoylprotein + 5,10-Methylenetetrahydrofolate + Ammonia (R04125, EC 2.1.2.10). Catalysed by glycine cleavage system T protein (aminomethyltransferase): amt (115010391).
3) Dihydrolipoylprotein => Lipoylprotein. Dihydrolipoylprotein + NAD+ <=> Lipoylprotein + NADH + H+ (R03815, EC 1.8.1.4). Catalysed by dihydrolipoyl dehydrogenase: dld.
4) From the substrate of step 2: Glycine + Tetrahydrofolate => Ammonia + 5,10-Methylenetetrahydrofolate. Glycine + Tetrahydrofolate + NAD+ <=> 5,10-Methylenetetrahydrofolate + Ammonia + CO2 + NADH + H+ (R01221, EC 1.4.1.27). Catalysed by glycine cleavage system P protein (glycine dehydrogenase): gldc; dihydrolipoyl dehydrogenase: dld; glycine cleavage system T protein (aminomethyltransferase): amt; glycine cleavage system H protein: 115009145, gcshb (115028227).

Serine biosynthesis, glycerate-3P => serine (module M00020, complete in this genome)
1) 3-Phospho-D-glycerate => 3-Phosphonooxypyruvate. 3-Phospho-D-glycerate + NAD+ <=> 3-Phosphonooxypyruvate + NADH + H+ (R01513, EC 1.1.1.95). Catalysed by D-3-phosphoglycerate dehydrogenase / 2-oxoglutarate reductase: phgdh (115026154).
2) 3-Phosphonooxypyruvate => O-Phospho-L-serine. O-Phospho-L-serine + 2-Oxoglutarate <=> 3-Phosphonooxypyruvate + L-Glutamate (R04173, EC 2.6.1.52). Catalysed by phosphoserine aminotransferase: psat1 (115013180).
3) O-Phospho-L-serine => L-Serine. O-Phospho-L-serine + H2O <=> L-Serine + Orthophosphate (R00582, EC 3.1.3.3). Catalysed by phosphoserine phosphatase: psph (115017834).

Propanoyl-CoA metabolism, propanoyl-CoA => succinyl-CoA (module M00741, complete in this genome)
1) Propanoyl-CoA => (S)-Methylmalonyl-CoA. ATP + Propanoyl-CoA + HCO3- <=> ADP + Orthophosphate + (S)-Methylmalonyl-CoA (R01859, EC 6.4.1.3). Catalysed by propionyl-CoA carboxylase alpha subunit: pcca (115019700); propionyl-CoA carboxylase beta subunit: pccb (115027143).
2) (S)-Methylmalonyl-CoA => (R)-Methylmalonyl-CoA. (R)-Methylmalonyl-CoA <=> (S)-Methylmalonyl-CoA (R02765, EC 5.1.99.1). Catalysed by methylmalonyl-CoA/ethylmalonyl-CoA epimerase: mcee (115006324).
3) (R)-Methylmalonyl-CoA <=> Succinyl-CoA (R00833, EC 5.4.99.2). Catalysed by methylmalonyl-CoA mutase: mmut (115003843).

Reductive pentose phosphate cycle (Calvin cycle) (module M00165, partly present)
1) CO2 + D-Ribulose 1,5-bisphosphate => 3-Phospho-D-glycerate. Reaction R00024. No gene is listed for this step.
2) 3-Phospho-D-glycerate <=> 3-Phospho-D-glyceroyl phosphate. Reaction R01512 (pgk1), as in step 7 of module M00001.
3) 3-Phospho-D-glyceroyl phosphate <=> D-Glyceraldehyde 3-phosphate. Reaction R01061 (115015592, gapdh), as in step 6 of module M00001.
4) D-Glyceraldehyde 3-phosphate <=> Glycerone phosphate. Reaction R01015 (tpi1a), as in step 5 of module M00001.
5) D-Glyceraldehyde 3-phosphate + Glycerone phosphate <=> D-Fructose 1,6-bisphosphate. Reaction R01068 (aldob, aldoca, aldocb, aldoab), as in step 4 of module M00001.
6) D-Fructose 1,6-bisphosphate => D-Fructose 6-phosphate. D-Fructose 1,6-bisphosphate + H2O <=> D-Fructose 6-phosphate + Orthophosphate (R00762, EC 3.1.3.11). Catalysed by fructose-1,6-bisphosphatase I: fbp1a (115013904), fbp1b (115017155).
7) D-Fructose 6-phosphate + D-Glyceraldehyde 3-phosphate <=> D-Erythrose 4-phosphate + D-Xylulose 5-phosphate. Reaction R01067 (tkta, tktb), as in step 8 of module M00004.
8) D-Erythrose 4-phosphate + Glycerone phosphate => Sedoheptulose 1,7-bisphosphate. Sedoheptulose 1,7-bisphosphate <=> Glycerone phosphate + D-Erythrose 4-phosphate (R01829, EC 4.1.2.13). Catalysed by fructose-bisphosphate aldolase, class I: aldob, aldoca, aldocb, aldoab.
9) From the product of step 7: D-Erythrose 4-phosphate + D-Fructose 6-phosphate <=> Sedoheptulose 7-phosphate + D-Glyceraldehyde 3-phosphate. Reaction R08575 (taldo1), as in step 7 of module M00004.
10) From the product of step 8: Sedoheptulose 1,7-bisphosphate => Sedoheptulose 7-phosphate. Reaction R01845. No gene is listed for this step.
11) Sedoheptulose 7-phosphate + D-Glyceraldehyde 3-phosphate <=> D-Ribose 5-phosphate + D-Xylulose 5-phosphate. Reaction R01641 (tkta, tktb), as in step 6 of module M00004.
12) D-Ribose 5-phosphate <=> D-Ribulose 5-phosphate. Reaction R01056 (rpia), as in step 5 of module M00004.
13) From the product of step 11: D-Xylulose 5-phosphate <=> D-Ribulose 5-phosphate. Reaction R01529 (rpe), as in step 4 of module M00004.
14) D-Ribulose 5-phosphate => D-Ribulose 1,5-bisphosphate. Reaction R01523. No gene is listed for this step.

Photorespiration (module M00532, partly present)
1) D-Ribulose 1,5-bisphosphate => 2-Phosphoglycolate + 3-Phospho-D-glycerate. Reaction R03140. No gene is listed for this step.
2) 2-Phosphoglycolate => Glycolate. 2-Phosphoglycolate + H2O <=> Glycolate + Orthophosphate (R01334, EC 3.1.3.18). Catalysed by phosphoglycolate phosphatase: pgp (115024410).
3) Glycolate + Oxygen <=> Glyoxylate + Hydrogen peroxide (R00475, EC 1.1.3.15). Catalysed by (S)-2-hydroxy-acid oxidase: hao1 (115011861), hao2 (115026339).
4) Hydrogen peroxide => Oxygen. 2 Hydrogen peroxide <=> Oxygen + 2 H2O (R00009, EC 1.11.1.6). Catalysed by catalase: cat (115010081).
5) From the product of step 3: Glyoxylate + L-Glutamate => 2-Oxoglutarate + Glycine. Glycine + 2-Oxoglutarate <=> Glyoxylate + L-Glutamate (R00372, EC 2.6.1.44). Catalysed by alanine-glyoxylate transaminase / (R)-3-amino-2-methylpropionate-pyruvate transaminase: agxt2 (115016801); alanine-glyoxylate transaminase / serine-glyoxylate transaminase / serine-pyruvate transaminase: agxta (115007237), agxtb (115021989).
* Alternative to step 5: Glyoxylate => Glycine. L-Alanine + Glyoxylate <=> Pyruvate + Glycine (R00369, EC 2.6.1.44). Catalysed by alanine-glyoxylate transaminase / (R)-3-amino-2-methylpropionate-pyruvate transaminase: agxt2; alanine-glyoxylate transaminase / serine-glyoxylate transaminase / serine-pyruvate transaminase: agxta, agxtb.
6) Glycine => L-Serine. 5,10-Methylenetetrahydrofolate + Glycine + H2O <=> Tetrahydrofolate + L-Serine (R00945, EC 2.1.2.1). Catalysed by glycine hydroxymethyltransferase: shmt2 (115008612), 115011069, shmt1 (115012732).
7) L-Serine + Glyoxylate <=> Hydroxypyruvate + Glycine (R00588, EC 2.6.1.45). Catalysed by alanine-glyoxylate transaminase / serine-glyoxylate transaminase / serine-pyruvate transaminase: agxta, agxtb.
8) Hydroxypyruvate => D-Glycerate. Reaction R01388 or R01392. No gene is listed for this step.
9) D-Glycerate => 3-Phospho-D-glycerate. Reaction R01514. No gene is listed for this step.
10) From the product of step 7: Glycine => Ammonia. Reaction R01221 (gldc, dld, amt, 115009145, gcshb), as in step 4 of module M00621.

Malonate semialdehyde pathway, propanoyl-CoA => acetyl-CoA (module M00013, partly present)
1) Propanoyl-CoA => Propenoyl-CoA. Propanoyl-CoA + Oxygen <=> Propenoyl-CoA + Hydrogen peroxide (R12356, EC 1.3.3.6). Catalysed by acyl-CoA oxidase: acox1 (115006774), acox3 (115023936).
2) Propenoyl-CoA => 3-Hydroxypropionyl-CoA. 3-Hydroxypropionyl-CoA <=> Propenoyl-CoA + H2O (R03045, EC 4.2.1.17). Catalysed by enoyl-CoA hydratase: echs1 (115019964).
3) 3-Hydroxypropionyl-CoA => 3-Hydroxypropanoate. 3-Hydroxypropanoate + CoA <=> 3-Hydroxypropionyl-CoA + H2O (R03158, EC 3.1.2.4). Catalysed by 3-hydroxyisobutyryl-CoA hydrolase: hibch (115026826).
4) 3-Hydroxypropanoate => 3-Oxopropanoate. Reaction R01608. No gene is listed for this step.
5) 3-Oxopropanoate => Acetyl-CoA. 3-Oxopropanoate + CoA + NAD+ <=> Acetyl-CoA + CO2 + NADH + H+ (R00705, EC 1.2.1.18, 1.2.1.27). Catalysed by malonate-semialdehyde dehydrogenase (acetylating) / methylmalonate-semialdehyde dehydrogenase: 115003833, aldh6a1 (115027255). Alternatively: 3-Oxopropanoate + CoA + NADP+ <=> Acetyl-CoA + CO2 + NADPH + H+ (R00706, EC 1.2.1.18). Catalysed by malonate-semialdehyde dehydrogenase (acetylating) / methylmalonate-semialdehyde dehydrogenase: 115003833, aldh6a1.

C4-dicarboxylic acid cycle, NAD - malic enzyme type (module M00171, partly present)
1) Phosphoenolpyruvate => Oxaloacetate. Reaction R00345. No gene is listed for this step.
2) Oxaloacetate <=> L-Aspartate. L-Aspartate + 2-Oxoglutarate <=> Oxaloacetate + L-Glutamate (R00355, EC 2.6.1.1). Catalysed by aspartate aminotransferase, cytoplasmic: got1l1 (115013666), got1 (115020030); aspartate aminotransferase, mitochondrial: got2 (115005117).
3) L-Aspartate <=> Oxaloacetate. Reaction R00355 (got1l1, got1, got2), as in step 2 of module M00171.
4) Oxaloacetate <=> (S)-Malate. Reaction R00342 (mdh1, mdh1ab, mdh2), as in step 10 of module M00009.
5) (S)-Malate <=> Pyruvate. (S)-Malate + NAD+ <=> Pyruvate + CO2 + NADH + H+ (R00214, EC 1.1.1.38). Catalysed by malate dehydrogenase (oxaloacetate-decarboxylating): me2 (115013587).
6) Pyruvate <=> L-Alanine. L-Alanine + 2-Oxoglutarate <=> Pyruvate + L-Glutamate (R00258, EC 2.6.1.2). Catalysed by alanine transaminase: gpt2 (115003549), 115006941, 115007249, 115022101, gpt (115022537), si:ch211-217a12.1 (115025828).
7) L-Alanine <=> Pyruvate. Reaction R00258 (gpt2, 115006941, 115007249, 115022101, gpt, si:ch211-217a12.1), as in step 6 of module M00171.
8) Pyruvate => Phosphoenolpyruvate. Reaction R00206. No gene is listed for this step.

Further reactions
* Crotonoyl-CoA <=> (S)-3-Hydroxybutanoyl-CoA. (S)-3-Hydroxybutanoyl-CoA <=> Crotonoyl-CoA + H2O (R03026, EC 4.2.1.17). Catalysed by enoyl-CoA hydratase: echs1.
* Acetoacetyl-CoA <=> Acetyl-CoA. 2 Acetyl-CoA <=> CoA + Acetoacetyl-CoA (R00238, EC 2.3.1.9). Catalysed by acetyl-CoA C-acetyltransferase: acat2 (115003730), acat1 (115019462).
* (2S)-Ethylmalonyl-CoA <=> (2R)-Ethylmalonyl-CoA (R09979, EC 5.1.99.1). Catalysed by methylmalonyl-CoA/ethylmalonyl-CoA epimerase: mcee.
* Pyruvate => Oxaloacetate. ATP + Pyruvate + HCO3- <=> ADP + Orthophosphate + Oxaloacetate (R00344, EC 6.4.1.1). Catalysed by pyruvate carboxylase: pcxb (115023867).
* D-Glycerate => 2-Phospho-D-glycerate. D-Glycerate + ATP <=> 2-Phospho-D-glycerate + ADP (R08572, EC 2.7.1.165). Catalysed by glycerate 2-kinase: glyctk (115007974).
* Acetate => Acetyl-CoA. ATP + Acetate + CoA <=> AMP + Diphosphate + Acetyl-CoA (R00235, EC 6.2.1.1). Catalysed by acetyl-CoA synthetase: 115003462, 115010862, acss2l (115022506).
* Glycerone => Glycerone phosphate. ATP + Glycerone <=> ADP + Glycerone phosphate (R01011, EC 2.7.1.29). Catalysed by triose/dihydroxyacetone kinase / FAD-AMP lyase (cyclizing): tkfc (115023703).
* (S)-Malate <=> Pyruvate + CO2. (S)-Malate + NADP+ <=> Pyruvate + CO2 + NADPH + H+ (R00216, EC 1.1.1.40). Catalysed by malate dehydrogenase (oxaloacetate-decarboxylating)(NADP+): me1 (115021809), me3 (115025984).
* D-Ribose 5-phosphate <=> 5-Phospho-alpha-D-ribose 1-diphosphate. ATP + D-Ribose 5-phosphate <=> AMP + 5-Phospho-alpha-D-ribose 1-diphosphate (R01049, EC 2.7.6.1). Catalysed by ribose-phosphate pyrophosphokinase: prps1b (115014927), 115020436.
* 2-Oxoglutarate <=> L-Glutamate. L-Glutamate + NADP+ + H2O <=> 2-Oxoglutarate + Ammonia + NADPH + H+ (R00248, EC 1.4.1.3). Catalysed by glutamate dehydrogenase (NAD(P)+): 115024359, 115024850.
* Pyruvate => Acetyl-CoA. Pyruvate + CoA + NAD+ <=> Acetyl-CoA + CO2 + NADH + H+ (R00209, EC 1.2.1.104). Catalysed by pyruvate dehydrogenase E1 component subunit alpha: 115004705, 115018979; pyruvate dehydrogenase E1 component subunit beta: pdhb (115008786); dihydrolipoyl dehydrogenase: dld; pyruvate dehydrogenase E2 component (dihydrolipoyllysine-residue acetyltransferase): dlat (115018602).
* Butanoyl-CoA => Crotonoyl-CoA. Butanoyl-CoA + FAD <=> FADH2 + Crotonoyl-CoA (R01175, EC 1.3.3.6). Catalysed by acyl-CoA oxidase: acox1, acox3.
* 2-Oxoglutarate => Succinyl-CoA. 2-Oxoglutarate + CoA + NAD+ <=> Succinyl-CoA + CO2 + NADH + H+ (R08549, EC 1.2.1.105). Catalysed by 2-oxoglutarate dehydrogenase E1 component: ogdha, ogdhb, ogdhl; dihydrolipoyl dehydrogenase: dld; 2-oxoglutarate dehydrogenase E2 component (dihydrolipoamide succinyltransferase): 115003831, dlst.
* alpha-D-Glucose 6-phosphate <=> beta-D-Fructose 6-phosphate (R02740, EC 5.3.1.9). Catalysed by glucose-6-phosphate isomerase: gpib.
* L-Serine => Ammonia + Pyruvate. L-Serine <=> Pyruvate + Ammonia (R00220, EC 4.3.1.17, 4.3.1.19). Catalysed by threonine dehydratase: 115020351; L-serine/L-threonine ammonia-lyase: sds (115013676), sdsl (115027377).
* Ammonia => Carbamoyl phosphate. 2 ATP + Ammonia + CO2 + H2O <=> 2 ADP + Orthophosphate + Carbamoyl phosphate (R00149, EC 6.3.4.16). Catalysed by carbamoyl-phosphate synthase (ammonia): cps1 (115026190).
* D-Gluconic acid => 6-Phospho-D-gluconate. ATP + D-Gluconic acid <=> ADP + 6-Phospho-D-gluconate (R01737, EC 2.7.1.12). Catalysed by gluconokinase: idnk (115013735).
* Formaldehyde => Formate. S-(Hydroxymethyl)glutathione + NAD+ <=> S-Formylglutathione + NADH + H+ (R06983, EC 1.1.1.284). Catalysed by S-(hydroxymethyl)glutathione dehydrogenase / alcohol dehydrogenase: 115014975, 115014977, 115027239, 115027285, 115027329, 115027339, 115027340.
* D-Glucono-1,5-lactone => D-Gluconic acid. D-Glucono-1,5-lactone + H2O <=> D-Gluconic acid (R01519, EC 3.1.1.17). Catalysed by gluconolactonase: rgn (115005364).

Modules complete in this genome
* Serine biosynthesis, glycerate-3P => serine (M00020)
* Citrate cycle, first carbon oxidation, oxaloacetate => 2-oxoglutarate (M00010)
* Citrate cycle, second carbon oxidation, 2-oxoglutarate => oxaloacetate (M00011)
* Glycolysis, core module involving three-carbon compounds (M00002)
* Pentose phosphate pathway (Pentose phosphate cycle) (M00004)
* PRPP biosynthesis, ribose-5P => PRPP (M00005)
* Pentose phosphate pathway, oxidative phase, glucose-6P => ribulose-5P (M00006)
* Glycolysis (Embden-Meyerhof pathway), glucose => pyruvate (M00001)
* Pentose phosphate pathway, non-oxidative phase, fructose-6P => ribose-5P (M00007)
* Citrate cycle (TCA cycle, Krebs cycle) (M00009)
* Propanoyl-CoA metabolism, propanoyl-CoA => succinyl-CoA (M00741)
* Glycine cleavage system (M00621)
* Pyruvate oxidation, pyruvate => acetyl-CoA (M00307)
